One subsystem of 682147.3 (emmamglass/Gardnerella_Pangenome), a genome-scale metabolic model of Gardnerella vaginalis AMD: 3 reactions and 3 genes.
The model file names no subsystems; reactions are grouped by the subsystem or pathway that their identifiers have in BiGG, VMH, KEGG or MetaCyc, so a group may be only a fragment of its pathway.
The model names genes by KEGG entries, such as lagg:B0E33_10030. These are probably homologs, not this organism's own genes.

reaction | equation | compartment | EC | gene rule | PMID
nitrosobenzene:NADP+ oxidoreductase | Nitrobenzol + NADPH + H+ <=> Nitrosobenzene + H2O + NADP | cytosol | 1.7.1.- | ag:AAK26512 | -
hydroxylaminobenzene:NADP+ oxidoreductase | NADPH + H+ + Nitrosobenzene <=> N-Hydroxyarylamine + NADP | cytosol | 1.7.1.- | ag:AAK26512 | -
Acylamide aminohydrolase | Benzamide + H2O => NH3 + Benzoate | cytosol | 3.5.1.4 | lagg:B0E33_10030 or vei:Veis_0353 | -

Genes: ag:AAK26512, lagg:B0E33_10030, vei:Veis_0353

Subsystem: Aminobenzoate degradation